One subsystem of Path2Models BMID000000142185, a genome-scale metabolic model of Candidatus Endolissoclinum patella L2: 8 reactions and 4 genes.
The model assigns no subsystems; reactions are grouped by the KEGG pathway of their KEGG reaction, so a group may be only a fragment of its pathway. Arrows are two-way because the pipeline did not curate directions.

reaction | equation | compartment | EC | gene rule | PMID
Pyridoxamine:oxygen oxidoreductase (deaminating) | H2O + dioxygen + pyridoxaminium(1+) <-> NH4(+) + hydrogen peroxide + pyridoxal | intracellular | 1.4.3.5 | A1OE_551 | -
Pyridoxamine-5'-phosphate:oxygen oxidoreductase (deaminating) | H2O + pyridoxamine 5'-phosphate(1-) + dioxygen <-> NH4(+) + pyridoxal 5'-phosphate + hydrogen peroxide | intracellular | 1.4.3.5 | A1OE_551 | -
Pyridoxine 5-phosphate:oxygen oxidoreductase | dioxygen + pyridoxine 5'-phosphate(2-) <-> pyridoxal 5'-phosphate + hydrogen peroxide | intracellular | 1.4.3.5 | A1OE_551 | -
Pyridoxine:oxygen oxidoreductase (deaminating) | dioxygen + pyridoxine <-> hydrogen peroxide + pyridoxal | intracellular | 1.1.3.12, 1.4.3.5 | A1OE_551 | -
Pyridoxine:NADP+ 4-oxidoreductase | H(+) + pyridoxal + NADPH <-> pyridoxine + NADP(+) | intracellular | 1.1.1.65 | A1OE_551 | -
NAD-dependent threonine 4-phosphate dehydrogenase | 2 H(+) + NADH(2-) + (2S)-2-amino-3-oxo-4-(phosphonatooxy)butanoate <-> 4-(phosphonooxy)-L-threonine + NAD(+) | intracellular | 1.1.1.262 | A1OE_908 | -
O-Phospho-4-hydroxy-L-threonine:2-oxoglutarate aminotransferase | 2-oxoglutarate + 4-(phosphonooxy)-L-threonine <-> (R)-3-hydroxy-2-oxo-4-(phosphonatoooxy)butanoate + L-glutamate | intracellular | 2.6.1.52 | A1OE_319 | -
pyridoxine 5'-phosphate synthase | H(+) + 2 H2O + pyridoxine 5'-phosphate(2-) + phosphate <-> 3-ammonio-2-oxopropyl phosphate(1-) + 1-deoxy-D-xylulose 5-phosphate(2-) | intracellular | 2.6.99.2 | A1OE_38 | -

Subsystem: Vitamin B6 metabolism